One subsystem of AGORA2 Escherichia coli MS 182 1, a genome-scale metabolic model of Escherichia coli MS 182 1, version 2.01: 15 reactions and 27 genes.

- N-acetyl-D-glucosamine 6-phosphate(2-) <-> N-Acetyl-D-glucosamine 1-phosphate in the cytosol. Phosphoacetylglucosamine Mutase (EC 5.4.2.3), encoded by HMPREF9548_RS15870 or WP_000816465.1 or WP_000090592.1.
- N-Acetyl-D-glucosamine 1-phosphate + H+ + UTP -> Diphosphate + UDP-N-acetyl-alpha-D-glucosamine(2-) in the cytosol. UDP-N-Acetylglucosamine Diphosphorylase (EC 2.7.7.23), encoded by 749545.3.3470_5_4.peg.
- UDP-N-acetyl-alpha-D-glucosamine(2-) <-> UDP-N-acetyl-D-mannosamine in the cytosol. UDP-N-acetylglucosamine 2-epimerase (EC 5.1.3.14), encoded by HMPREF9548_RS16830.
- H2O + 2 NAD+ + UDP-N-acetyl-D-mannosamine -> 3 H+ + 2 NADH + UDP-N-acetyl-D-mannosaminouronate in the cytosol. UDP-N-acetyl-D-mannosamine oxidoreductase (EC 1.1.1.336), encoded by HMPREF9548_RS16825 or WP_000006625.1.
- H2O + UDP-N-acetyl-alpha-D-glucosamine(2-) <-> N-acetyl-D-mannosamine + H+ + UDP in the cytosol. UDP-N-acetyl-D-glucosamine 2-epimerase (Hydrolysis) (EC 3.2.1.183, 5.1.3.14, 5.1.3.7), encoded by HMPREF9548_RS16830.
- N-acetyl-D-mannosamine + ATP -> N-acetyl-D-mannosamine 6-phosphate(2-) + ADP + H+ in the cytosol. N-Acetyl-D-Mannosamine Kinase (EC 2.7.1.60), encoded by WP_000209003.1 or HMPREF9548_RS05775.
- UDP-N-acetyl-alpha-D-glucosamine(2-) <-> UDP-N-acetyl-D-galactosamine(2-) in the cytosol. UDP-N-Acetylglucosamine 4-Epimerase (EC 5.1.3.7), encoded by HMPREF9548_RS05230 or (HMPREF9548_RS03850 or HMPREF9548_RS05230 or WP_001265443.1).
- (R)-3-Hydroxytetradecanoyl-[acyl-carrier protein] + UDP-N-acetyl-alpha-D-glucosamine(2-) <-> acyl carrier protein + UDP-3-O-(3-hydroxytetradecanoyl)-N-acetylglucosamine in the cytosol. UDP-N-acetylglucosamine acyltransferase (EC 2.3.1.129), encoded by WP_000565966.1 or HMPREF9548_RS17900.
- Phosphoenolpyruvate + UDP-N-acetyl-alpha-D-glucosamine(2-) <-> phosphate + UDP-N-acetyl-3-O-(1-carboxyvinyl)-D-glucosamine in the cytosol. UDP-N-acetylglucosamine 1-carboxyvinyltransferase (EC 2.5.1.7), encoded by HMPREF9548_RS05640 or WP_000357259.1.
- N-acetylneuraminate -> N-acetyl-D-mannosamine + Pyruvate in the cytosol. N-Acetylneuraminate lyase (EC 4.1.3.3), encoded by (WP_000224714.1 or HMPREF9548_RS05785) or (HMPREF9548_RS05785 or WP_000224714.1).
- N-acetyl-D-glucosamine 6-phosphate(2-) + H2O -> Acetate + D-Glucosamine 6-phosphate in the cytosol. N-Acetylglucosamine-6-Phosphate Deacetylase (EC 3.5.1.25), encoded by HMPREF9548_RS01000 or WP_001326138.1 or WP_000271153.1.
- D-Glucosamine 6-phosphate + H2O -> D-Fructose 6-phosphate + Ammonium in the cytosol. Glucosamine-6-Phosphate Deaminase (EC 3.5.99.6), encoded by WP_001237072.1 or HMPREF9548_RS01005 or WP_000766897.1.
- D-Fructose 6-phosphate + L-glutamine -> D-Glucosamine 6-phosphate + L-glutamate in the cytosol. Glutamine-Fructose-6-Phosphate Transaminase (EC 2.6.1.16), encoded by 749545.3.3469.peg.
- UDP-glucosamine <-> UDP-galactosamine in the cytosol. UDPglucosamine 4-epimerase, encoded by HMPREF9548_RS03850 or WP_001265443.1 or HMPREF9548_RS05230.
- ATP + D-Glucosamine -> ADP + D-Glucosamine 6-phosphate + H+ in the cytosol. Hexokinase (D-Glucosamine:ATP) (EC 2.7.1.1, 2.7.1.8), encoded by WP_001208138.1 or HMPREF9548_RS04760.

Genes: HMPREF9548_RS15870, WP_000816465.1, WP_000090592.1, WP_000224714.1, HMPREF9548_RS05785, HMPREF9548_RS01000, WP_001326138.1, WP_000271153.1, WP_000209003.1, HMPREF9548_RS05775, HMPREF9548_RS03850, WP_001265443.1, HMPREF9548_RS05230, WP_001237072.1, HMPREF9548_RS01005, WP_000766897.1, 749545.3.3469.peg, WP_001208138.1, HMPREF9548_RS04760, HMPREF9548_RS16825, WP_000006625.1, HMPREF9548_RS16830, WP_000565966.1, HMPREF9548_RS17900, HMPREF9548_RS05640, WP_000357259.1, 749545.3.3470_5_4.peg

Subsystem: Aminosugar metabolism